De Novo Triacylglycerol Biosynthesis TG(i-21:0/i-22:0/a-13:0) (SMP0041534, PW042438)

Organism: Homo sapiens
Category: Metabolic

Description
A triglyceride (TG, triacylglycerol, TAG, or triacylglyceride) is an ester derived from glycerol and three fatty acids. Triglycerides are the main constituents of body fat in humans and other animals, as well as vegetable fat. They are also present in the blood to enable the bidirectional transference of adipose fat and blood glucose from the liver, and are a major component of human skin oils. (Wikipedia) De novo biosynthesis of triglycerides is also known as the phosphatidic acid pathway, and it is mainly associated with the liver and adipose tissue. All membrane-localized enzymes are coloured dark green in the image. First, dihydroxyacetone phosphate (or glycerone phosphate) from glycolysis is used by the cytosolic enzyme glycerol-3-phosphate dehydrogenase [NAD(+)] to synthesize sn-glycerol 3-phosphate. Second, the mitochondrial outer membrane enzyme glycerol-3-phosphate acyltransferase esterifies an acyl-group to the sn-1 position of sn-glycerol 3-phosphate to form 1-acyl-sn-glycerol 3-phosphate (lysophosphatidic acid or LPA). The next three steps are localized to the endoplasmic reticulum membrane. The enzyme 1-acyl-sn-glycerol-3-phosphate acyltransferase converts LPA into phosphatidic acid (1,2-diacyl-sn-glycerol 3-phosphate) by esterifying an acyl-group to the sn-2 position of the glycerol backbone. Next, magnesium-dependent phosphatidate phosphatase catalyzes the conversion of phosphatidic acid into diacylglycerol. Last, the enzyme diacylglycerol O-acyltransferase synthesizes triacylglycerol from diacylglycerol and a fatty acyl-CoA.

Proteins
Glycerol-3-phosphate acyltransferase 1, mitochondrial (GPAM, Q9HCL2); Glycerol-3-phosphate dehydrogenase [NAD(+)], cytoplasmic (GPD1, P21695); 1-acyl-sn-glycerol-3-phosphate acyltransferase alpha (AGPAT1, Q99943); Diacylglycerol O-acyltransferase 1 (DGAT1, O75907); Phosphatidate phosphatase LPIN1 (LPIN1, Q14693)

Metabolites
Anteisotridecanoyl-CoA; Coenzyme A; DG(i-21:0/i-22:0/0:0); Dihydroxyacetone phosphate; Glycerol 3-phosphate; Hydrogen Ion; Isodocosanoyl-CoA; Isoheneicosanoyl-CoA; LPA(i-21:0/0:0); NAD; NADH; PA(i-21:0/i-22:0); Phosphate; TG(i-21:0/i-22:0/a-13:0); Water

Steps
1. NADH + Dihydroxyacetone phosphate + Hydrogen Ion => NAD + Glycerol 3-phosphate; enzyme: Glycerol-3-phosphate dehydrogenase [NAD(+)], cytoplasmic (GPD1)
2. Isoheneicosanoyl-CoA + Glycerol 3-phosphate => Coenzyme A + LPA(i-21:0/0:0); enzyme: Glycerol-3-phosphate acyltransferase 1, mitochondrial (GPAM)
3. LPA(i-21:0/0:0) + Isodocosanoyl-CoA => Coenzyme A + PA(i-21:0/i-22:0); enzyme: 1-acyl-sn-glycerol-3-phosphate acyltransferase alpha (AGPAT1)
4. Water + PA(i-21:0/i-22:0) => DG(i-21:0/i-22:0/0:0) + Phosphate; enzyme: Phosphatidate phosphatase LPIN1 (LPIN1)
5. Anteisotridecanoyl-CoA + DG(i-21:0/i-22:0/0:0) => Coenzyme A + TG(i-21:0/i-22:0/a-13:0); enzyme: Diacylglycerol O-acyltransferase 1 (DGAT1)

Linked pathways
Glycolysis via Dihydroxyacetone phosphate

References
PMID 18238778, PMID 21873652, PMID 16214399, PMID 8944226, PMID 24549054, PMID 7772607, PMID 14702039, PMID 17974005